Phenylalanine metabolism in Thermosphaera aggregans (strain DSM 11486 / M11TL)
Subsystem of Path2Models BMID000000140314, a genome-scale metabolic model of Thermosphaera aggregans (strain DSM 11486 / M11TL). It holds 4 reactions and 1 gene.
The model assigns no subsystems; reactions are grouped by the KEGG pathway of their KEGG reaction, so a group may be only a fragment of its pathway. Arrows are two-way because the pipeline did not curate directions.

- 2-oxoglutarate + L-phenylalanine ⇌ keto-phenylpyruvate + L-glutamate in the intracellular. L-Phenylalanine:2-oxoglutarate aminotransferase (EC 2.6.1.1, 2.6.1.24, 2.6.1.42, 2.6.1.5, 2.6.1.57, 2.6.1.58, 2.6.1.60, 2.6.1.7, 2.6.1.9), encoded by TAGG_RS03320 [Tagg_0668]. KEGG R00694.
- H2O + NAD(+) + L-phenylalanine ⇌ H(+) + NADH(2-) + NH4(+) + keto-phenylpyruvate in the intracellular. L-phenylalanine:NAD+ oxidoreductase (deaminating) (EC 1.4.1.20, 1.4.1.9), encoded by TAGG_RS03320 [Tagg_0668]. KEGG R00688.
- H2O + dioxygen + L-phenylalanine ⇌ NH4(+) + keto-phenylpyruvate + hydrogen peroxide in the intracellular. L-Phenylalanine:oxygen oxidoreductase (deaminating) (EC 1.4.3.2), encoded by TAGG_RS03320 [Tagg_0668]. KEGG R00689.
- pyruvate + L-phenylalanine ⇌ keto-phenylpyruvate + L-alanine zwitterion in the intracellular. L-phenylalanine:pyruvate aminotransferase (EC 2.6.1.58), encoded by TAGG_RS03320 [Tagg_0668]. KEGG R00692.